One subsystem of Path2Models BMID000000140492, a genome-scale metabolic model of Prochlorococcus marinus (strain MIT 9313): 3 reactions and 2 genes.
The model assigns no subsystems; reactions are grouped by the KEGG pathway of their KEGG reaction, so a group may be only a fragment of its pathway. Arrows are two-way because the pipeline did not curate directions.

reaction | equation | compartment | EC | gene rule | PMID
2,5-dioxopentanoate:NADP+ 5-oxidoreductase | H2O + NADP(+) + 2,5-dioxopentanoate <-> 2 H(+) + 2-oxoglutarate + NADPH | intracellular | 1.2.1.-, 1.2.1.26, 1.2.1.3 | PMT0191 | -
UDP-glucose:NAD+ 6-oxidoreductase | H2O + UDP-D-glucose(2-) + 2 NAD(+) <-> 3 H(+) + 2 NADH(2-) + UDP-alpha-D-glucuronate(3-) | intracellular | 1.1.1.22 | PMT1904 | -
D-Glucuronolactone:NAD+ oxidoreductase | 3 H(+) + NADH(2-) + D-glucarate <-> D-glucurono-6,3-lactone + 2 H2O + NAD(+) | intracellular | 1.2.1.3 | PMT0191 | -

Subsystem: Ascorbate and aldarate metabolism